Metabolic pathways - Paludibaculum fermentans (part 6 of 8)
KEGG pathway pfer01100
Organism: Paludibaculum fermentans (Prokaryotes > Bacteria > Acidobacteriota > Paludibaculum)
Derived from the reference map by orthology, which does not show that the pathway is active here.

[Further reactions]
  L-erythro-4-Hydroxyglutamate <=> L-1-Pyrroline-3-hydroxy-5-carboxylate. L-1-Pyrroline-3-hydroxy-5-carboxylate + NAD+ + 2 H2O <=> L-erythro-4-Hydroxyglutamate + NADH + H+ (R04444, EC 1.2.1.88). Catalysed by 1-pyrroline-5-carboxylate dehydrogenase: pruA.
  L-erythro-4-Hydroxyglutamate <=> L-1-Pyrroline-3-hydroxy-5-carboxylate. L-1-Pyrroline-3-hydroxy-5-carboxylate + NADP+ + 2 H2O <=> L-erythro-4-Hydroxyglutamate + NADPH + H+ (R04445, EC 1.2.1.88). Catalysed by 1-pyrroline-5-carboxylate dehydrogenase: pruA.
  L-erythro-4-Hydroxyglutamate <=> L-4-Hydroxyglutamate semialdehyde. L-erythro-4-Hydroxyglutamate + NADH + H+ <=> L-4-Hydroxyglutamate semialdehyde + NAD+ + H2O (R05051, EC 1.2.1.88). Catalysed by 1-pyrroline-5-carboxylate dehydrogenase: pruA.
  Glyoxylate <=> Glycolate. Glycolate + Acceptor <=> Glyoxylate + Reduced acceptor (R00476, EC 1.1.99.14). Catalysed by glycolate dehydrogenase FAD-linked subunit: IRI77_18635; glycolate dehydrogenase FAD-binding subunit: IRI77_10940; glycolate dehydrogenase iron-sulfur subunit: IRI77_10945.
  L-Serine + Glyoxylate <=> Glycine + Hydroxypyruvate. L-Serine + Pyruvate <=> Hydroxypyruvate + L-Alanine (R00585, EC 2.6.1.51). Catalysed by alanine-glyoxylate transaminase / serine-glyoxylate transaminase / serine-pyruvate transaminase: IRI77_34015.
  Hydroxypyruvate <=> 2-Hydroxy-3-oxopropanoate (R01394, EC 5.3.1.22). Catalysed by hydroxypyruvate isomerase: IRI77_01425, IRI77_16985.
  Glycine <=> L-2-Amino-3-oxobutanoic acid. Acetyl-CoA + Glycine <=> CoA + L-2-Amino-3-oxobutanoic acid (R00371, EC 2.3.1.29). Catalysed by glycine C-acetyltransferase: IRI77_05500.
  Glycine <=> L-Threonine. L-Threonine <=> Glycine + Acetaldehyde (R00751, EC 4.1.2.48). Catalysed by threonine aldolase: IRI77_31595.
  L-Threonine <=> L-2-Amino-3-oxobutanoic acid. L-Threonine + NAD+ <=> L-2-Amino-3-oxobutanoic acid + NADH + H+ (R01465, EC 1.1.1.103). Catalysed by threonine 3-dehydrogenase: tdh (IRI77_05495).
  Acetate <=> Acetyl adenylate. ATP + Acetate <=> Diphosphate + Acetyl adenylate (R00316, EC 6.2.1.1). Catalysed by acetyl-CoA synthetase: acs.
  Acetyl adenylate <=> Acetyl-CoA. Acetyl adenylate + CoA <=> AMP + Acetyl-CoA (R00236, EC 6.2.1.1). Catalysed by acetyl-CoA synthetase: acs.
  Acetaldehyde <=> Phosphonoacetaldehyde. Phosphonoacetaldehyde + H2O <=> Acetaldehyde + Orthophosphate (R00747, EC 3.11.1.1). Catalysed by phosphonoacetaldehyde hydrolase: IRI77_29620.
  alpha-D-Ribose 1,2-cyclic phosphate 5-phosphate <=> D-Ribose 1,5-bisphosphate. alpha-D-Ribose 1,2-cyclic phosphate 5-phosphate + H2O <=> D-Ribose 1,5-bisphosphate (R10205, EC 3.1.4.55). Catalysed by phosphoribosyl 1,2-cyclic phosphate phosphodiesterase: IRI77_34995.
  (S)-Lactate <=> (R)-Lactate (R01450, EC 5.1.2.1). Catalysed by lactate racemase: larA (IRI77_17200).
  Pyruvate <=> (R)-Lactate. (R)-Lactate + 2 Ferricytochrome c <=> Pyruvate + 2 Ferrocytochrome c + 2 H+ (R00197, EC 1.1.2.4). Catalysed by D-lactate dehydrogenase (cytochrome): IRI77_03545.
  Acetyl phosphate <=> Acetate. Acetyl phosphate + H2O <=> Acetate + Orthophosphate (R00317, EC 3.6.1.7). Catalysed by acylphosphatase: IRI77_07440.
  Pyruvate <=> L-Cysteine. L-Cysteine + H2O <=> Hydrogen sulfide + Pyruvate + Ammonia (R00782, EC 4.4.1.1). Catalysed by cystathionine gamma-lyase: IRI77_36185.
  L-Cystine <=> Thiocysteine. L-Cystine + H2O <=> Pyruvate + Ammonia + Thiocysteine (R02408, EC 4.4.1.1). Catalysed by cystathionine gamma-lyase: IRI77_36185.
  L-Cysteate <=> 3-Sulfopyruvate. L-Cysteate + 2-Oxoglutarate <=> 3-Sulfopyruvate + L-Glutamate (R02433, EC 2.6.1.1). Catalysed by aspartate aminotransferase: IRI77_12760, IRI77_13205; aspartate aminotransferase: IRI77_11970.
  D-Alanine <=> D-Alanyl-D-alanine. ATP + 2 D-Alanine <=> ADP + Orthophosphate + D-Alanyl-D-alanine (R01150, EC 6.3.2.4). Catalysed by D-alanine-D-alanine ligase: IRI77_22945.
  D-Alanine <=> O-D-Alanyl-poly(ribitol phosphate). ATP + D-Alanine + Poly(ribitol phosphate) <=> AMP + Diphosphate + O-D-Alanyl-poly(ribitol phosphate) (R02718, EC 6.1.1.13). Catalysed by D-alanine--poly(phosphoribitol) ligase subunit 2: IRI77_20185.
  3-Sulfinylpyruvate <=> 3-Sulfino-L-alanine. 3-Sulfino-L-alanine + 2-Oxoglutarate <=> 3-Sulfinylpyruvate + L-Glutamate (R02619, EC 2.6.1.1). Catalysed by aspartate aminotransferase: IRI77_12760, IRI77_13205; aspartate aminotransferase: IRI77_11970.
  L-Cysteine + [Enzyme]-cysteine <=> [Enzyme]-S-sulfanylcysteine. [Enzyme]-cysteine + L-Cysteine <=> [Enzyme]-S-sulfanylcysteine + L-Alanine (R07460, EC 2.8.1.7). Catalysed by cysteine desulfurase: IRI77_06230, IRI77_09795.
  Mercaptopyruvate <=> L-Cysteine. L-Cysteine + 2-Oxoglutarate <=> Mercaptopyruvate + Glutamate (R00896, EC 2.6.1.1). Catalysed by aspartate aminotransferase: IRI77_12760, IRI77_13205; aspartate aminotransferase: IRI77_11970.
  Methylglyoxal <=> Hydroxyacetone. Methylglyoxal + NADPH + H+ <=> Hydroxyacetone + NADP+ (R02528, EC 1.1.1.-). Catalysed by NADP-dependent alcohol dehydrogenase: IRI77_21075.
  Oxaloacetate <=> Phosphoenolpyruvate. Diphosphate + Oxaloacetate <=> Orthophosphate + Phosphoenolpyruvate + CO2 (R00346, EC 4.1.1.38). Catalysed by phosphoenolpyruvate carboxykinase (diphosphate): IRI77_32235.
  Phosphoenolpyruvate <=> Pyruvate. Nucleoside triphosphate + Pyruvate <=> NDP + Phosphoenolpyruvate (R02320, EC 2.7.1.40). Catalysed by pyruvate kinase: pyk.
  Oxaloacetate <=> L-Aspartate. L-Aspartate + H2O + Oxygen <=> Oxaloacetate + Ammonia + Hydrogen peroxide (R00357, EC 1.4.3.16). Catalysed by L-aspartate oxidase: IRI77_23595.
  L-Threonine O-3-phosphate <=> D-1-Aminopropan-2-ol O-phosphate. L-Threonine O-3-phosphate <=> D-1-Aminopropan-2-ol O-phosphate + CO2 (R06530, EC 4.1.1.81). Catalysed by threonine-phosphate decarboxylase: IRI77_10100.
  Glyoxylate <=> Glycolate. Glycolate + NAD+ <=> Glyoxylate + NADH + H+ (R00717, EC 1.1.1.26). Catalysed by glyoxylate reductase: IRI77_24330, IRI77_29140.
  2-Oxoglutarate <=> Succinyl-CoA. 2-Oxoglutarate + CoA + NAD+ <=> Succinyl-CoA + CO2 + NADH + H+ (R08549, EC 1.2.1.105). Catalysed by dihydrolipoyl dehydrogenase: lpdA; multifunctional 2-oxoglutarate metabolism enzyme: IRI77_23650.
  D-Glutamate <=> D-Glutamine. D-Glutamine + H2O <=> D-Glutamate + Ammonia (R01579, EC 3.5.1.2). Catalysed by phosphoribosylformylglycinamidine synthase subunit PurQ / glutaminase: purQ.
  5'-Methylthioadenosine <=> 5'-S-Methyl-5'-thioinosine. 5'-Methylthioadenosine + H2O <=> 5'-S-Methyl-5'-thioinosine + Ammonia (R09660, EC 3.5.4.31). Catalysed by 5-methylthioadenosine/S-adenosylhomocysteine deaminase: IRI77_05935.
  Succinate semialdehyde <=> 2,4-Dihydroxyhept-2-enedioate. Succinate semialdehyde + Pyruvate <=> 2,4-Dihydroxyhept-2-enedioate (R01647, EC 4.1.2.52). Catalysed by 4-hydroxy-2-oxoheptanedioate aldolase: IRI77_17335, IRI77_29130, IRI77_31575.
  4-Hydroxybutanoic acid <=> 4-Hydroxybutyryl-CoA. 4-Hydroxybutanoic acid + Acetyl-CoA <=> 4-Hydroxybutyryl-CoA + Acetate (R05336, EC 2.8.3.-). Catalysed by 4-hydroxybutyrate CoA-transferase: IRI77_06635, IRI77_33015.
  2-Methylpropanoyl-CoA <=> 2-Methylprop-2-enoyl-CoA. 2-Methylpropanoyl-CoA + Acceptor <=> 2-Methylprop-2-enoyl-CoA + Reduced acceptor (R02661, EC 1.3.8.5, 1.3.8.7). Catalysed by acyl-CoA dehydrogenase: IRI77_16020; short-chain 2-methylacyl-CoA dehydrogenase: IRI77_14895.
  (S)-Methylmalonate semialdehyde <=> Propanoyl-CoA. (S)-Methylmalonate semialdehyde + CoA + NAD+ <=> Propanoyl-CoA + CO2 + NADH + H+ (R00935, EC 1.2.1.27). Catalysed by malonate-semialdehyde dehydrogenase (acetylating) / methylmalonate-semialdehyde dehydrogenase: IRI77_09310.
  (S)-Methylmalonate semialdehyde <=> L-3-Aminoisobutanoate. L-3-Aminoisobutanoate + 2-Oxoglutarate <=> (S)-Methylmalonate semialdehyde + L-Glutamate (R04188, EC 2.6.1.22). Catalysed by 4-aminobutyrate aminotransferase / (S)-3-amino-2-methylpropionate transaminase / 5-aminovalerate transaminase: IRI77_24570, IRI77_31740.
  Phenylpyruvate <=> 2-Hydroxyphenylacetate. Phenylpyruvate + Oxygen <=> 2-Hydroxyphenylacetate + CO2 (R01372, EC 1.13.11.27). Catalysed by 4-hydroxyphenylpyruvate dioxygenase: hppD.
  2-Phenylacetamide <=> Phenylacetic acid. 2-Phenylacetamide + H2O <=> Phenylacetic acid + Ammonia (R02540, EC 3.5.1.4). Catalysed by amidase: IRI77_02345, IRI77_04165, IRI77_12570, IRI77_35765.
  L-Phenylalanine <=> 2-Phenylacetamide. L-Phenylalanine + Oxygen <=> 2-Phenylacetamide + CO2 (R00698, EC 1.11.1.21). Catalysed by catalase-peroxidase: katG (IRI77_15415).
  L-Phenylalanine <=> Phenethylamine. L-Phenylalanine <=> Phenethylamine + CO2 (R00699, EC 4.1.1.28). Catalysed by aromatic-L-amino-acid/L-tryptophan decarboxylase: IRI77_34345.
  L-Phenylalanine <=> L-Tyrosine. Tetrahydrobiopterin + L-Phenylalanine + Oxygen <=> Dihydrobiopterin + L-Tyrosine + H2O (R01795, EC 1.14.16.1). Catalysed by phenylalanine-4-hydroxylase: IRI77_05805.
  Mandelonitrile <=> Prunasin. Prunasin + H2O <=> Mandelonitrile + D-Glucose (R02558, EC 3.2.1.21). Catalysed by beta-glucosidase: bglX (IRI77_15180), IRI77_18745, IRI77_26590.
  Prunasin <=> Amygdalin. Prunasin + D-Glucose <=> Amygdalin + H2O (R02985, EC 3.2.1.21). Catalysed by beta-glucosidase: bglX, IRI77_18745, IRI77_26590.
  Isoquercitrin <=> Rutin. Rutin + H2O <=> Isoquercitrin + beta-L-Rhamnose (R13063, EC 3.2.1.40). Catalysed by alpha-L-rhamnosidase: IRI77_01170, IRI77_03480, IRI77_13080, IRI77_27625, IRI77_35660, IRI77_35955.
  Quercetin <=> Isoquercitrin. Isoquercitrin + H2O <=> Quercetin + beta-D-Glucose (R13065, EC 3.2.1.21). Catalysed by beta-glucosidase: bglX, IRI77_18745, IRI77_26590.
  4-Coumaryl alcohol <=> p-Hydroxyphenyl lignin (R04007, EC 1.11.1.21). Catalysed by catalase-peroxidase: katG.
  Coniferyl alcohol <=> Guaiacyl lignin (R02596, EC 1.11.1.21). Catalysed by catalase-peroxidase: katG.
  Sinapyl alcohol <=> Syringyl lignin (R03919, EC 1.11.1.21). Catalysed by catalase-peroxidase: katG.
  Itaconate <=> Itaconyl-CoA. ATP + Itaconate + CoA <=> ADP + Orthophosphate + Itaconyl-CoA (R02404, EC 6.2.1.5). Catalysed by succinyl-CoA synthetase alpha subunit: sucD; succinyl-CoA synthetase beta subunit: sucC.
  2-Deoxy-5-keto-D-gluconic acid 6-phosphate <=> 2-Deoxy-5-keto-D-gluconic acid. 2-Deoxy-5-keto-D-gluconic acid + ATP <=> 2-Deoxy-5-keto-D-gluconic acid 6-phosphate + ADP (R05661, EC 2.7.1.92). Catalysed by 5-dehydro-2-deoxygluconokinase: iolC (IRI77_09295).
  D-Fructose 6-phosphate <=> D-Fructose 1,6-bisphosphate. Diphosphate + D-Fructose 6-phosphate <=> Orthophosphate + D-Fructose 1,6-bisphosphate (R00764, EC 2.7.1.90). Catalysed by ATP-dependent phosphofructokinase / diphosphate-dependent phosphofructokinase: IRI77_07585.
  D-Ribulose 5-phosphate <=> D-Ribulose. ATP + D-Ribulose <=> ADP + D-Ribulose 5-phosphate (R01526, EC 2.7.1.16). Catalysed by L-ribulokinase: IRI77_25605.
  GTP <=> GMP. GTP + H2O <=> GMP + Diphosphate (R00426, EC 3.6.1.9). Catalysed by nucleoside triphosphate diphosphatase: mazG.
  GTP <=> Guanosine 3'-diphosphate 5'-triphosphate. ATP + GTP <=> AMP + Guanosine 3'-diphosphate 5'-triphosphate (R00429, EC 2.7.6.5). Catalysed by GTP diphosphokinase / guanosine-3',5'-bis(diphosphate) 3'-diphosphatase: IRI77_35940.
  Guanosine 3'-diphosphate 5'-triphosphate <=> Guanosine 3',5'-bis(diphosphate). Guanosine 3'-diphosphate 5'-triphosphate + H2O <=> Guanosine 3',5'-bis(diphosphate) + Orthophosphate (R03409, EC 3.6.1.11, 3.6.1.40). Catalysed by exopolyphosphatase / guanosine-5'-triphosphate,3'-diphosphate pyrophosphatase: IRI77_21290.
  Guanosine 3',5'-bis(diphosphate) <=> GDP. Guanosine 3',5'-bis(diphosphate) + H2O <=> GDP + Diphosphate (R00336, EC 3.1.7.2). Catalysed by GTP diphosphokinase / guanosine-3',5'-bis(diphosphate) 3'-diphosphatase: IRI77_35940.
  GDP <=> GTP. GTP + Pyruvate <=> GDP + Phosphoenolpyruvate (R00430, EC 2.7.1.40). Catalysed by pyruvate kinase: pyk.
  GTP <=> 3',5'-Cyclic GMP. GTP <=> 3',5'-Cyclic GMP + Diphosphate (R00434, EC 4.6.1.1). Catalysed by adenylate cyclase: IRI77_25585; adenylate cyclase, class 2: IRI77_16230.
  Guanine <=> GMP. GMP + Diphosphate <=> Guanine + 5-Phospho-alpha-D-ribose 1-diphosphate (R01229, EC 2.4.2.8). Catalysed by hypoxanthine phosphoribosyltransferase: hpt (IRI77_00460), hpt (IRI77_19035).
  Xanthine <=> Xanthosine 5'-phosphate. Xanthosine 5'-phosphate + Diphosphate <=> Xanthine + 5-Phospho-alpha-D-ribose 1-diphosphate (R02142, EC 2.4.2.8). Catalysed by hypoxanthine phosphoribosyltransferase: hpt.
  Xanthosine <=> Xanthine. Xanthosine + Orthophosphate <=> Xanthine + alpha-D-Ribose 1-phosphate (R02297, EC 2.4.2.1). Catalysed by purine-nucleoside phosphorylase: IRI77_05925.
  dGTP <=> dGMP. dGTP + H2O <=> dGMP + Diphosphate (R01855, EC 3.6.1.-). Catalysed by XTP/dITP diphosphohydrolase: rdgB (IRI77_14350).
  dGTP <=> Deoxyguanosine. dGTP + H2O <=> Deoxyguanosine + Triphosphate (R01856, EC 3.1.5.1). Catalysed by dGTPase: dgt (IRI77_24775).
  Deoxyguanosine <=> Guanine. Deoxyguanosine + Orthophosphate <=> Guanine + 2-Deoxy-D-ribose 1-phosphate (R01969, EC 2.4.2.1). Catalysed by purine-nucleoside phosphorylase: IRI77_05925.
  Tetrahydrofolate <=> 10-Formyltetrahydrofolate. 10-Formyltetrahydrofolate + H2O <=> Formate + Tetrahydrofolate (R00944, EC 3.5.1.10). Catalysed by formyltetrahydrofolate deformylase: purU (IRI77_23450).
  Tetrahydrofolate <=> Folinic acid. Folinic acid + L-Glutamate <=> Tetrahydrofolate + N-Formyl-L-glutamate (R03189, EC 2.1.2.5). Catalysed by glutamate formiminotransferase / formiminotetrahydrofolate cyclodeaminase: ftcD.
  5,10-Methenyltetrahydrofolate <=> 5-Formiminotetrahydrofolate. 5-Formiminotetrahydrofolate + H+ <=> 5,10-Methenyltetrahydrofolate + Ammonia (R02302, EC 4.3.1.4). Catalysed by glutamate formiminotransferase / formiminotetrahydrofolate cyclodeaminase: ftcD.
  Tetrahydrofolate <=> 10-Formyltetrahydrofolate. L-Methionyl-tRNA + 10-Formyltetrahydrofolate <=> Tetrahydrofolate + N-Formylmethionyl-tRNA (R03940, EC 2.1.2.9). Catalysed by methionyl-tRNA formyltransferase: IRI77_36975.
  Tetrahydrofolate <=> 5,10-Methenyltetrahydrofolate. 5'-Phosphoribosylglycinamide + 5,10-Methenyltetrahydrofolate + H2O <=> 5'-Phosphoribosyl-N-formylglycinamide + Tetrahydrofolate (R04326, EC 2.1.2.2). Catalysed by phosphoribosylglycinamide formyltransferase 1: IRI77_23390.
  L-Methionine <=> Methanethiol. O-Acetyl-L-homoserine + Methanethiol <=> L-Methionine + Acetate (R00651, EC 2.5.1.49). Catalysed by O-acetylhomoserine (thiol)-lyase: IRI77_01970.
  Adenylyl sulfate <=> P1,P4-Bis(5'-adenosyl)tetraphosphate. Adenylyl sulfate + ATP <=> Sulfate + P1,P4-Bis(5'-adenosyl)tetraphosphate (R01618, EC 2.7.7.53). Catalysed by ATP adenylyltransferase: IRI77_17215.
  Adenosine <=> Adenine. Adenosine + Orthophosphate <=> Adenine + alpha-D-Ribose 1-phosphate (R01561, EC 2.4.2.1). Catalysed by purine-nucleoside phosphorylase: IRI77_05925; purine-nucleoside/S-methyl-5'-thioadenosine phosphorylase / adenosine deaminase: pgeF.
  AMP <=> Adenine. AMP + Diphosphate <=> Adenine + 5-Phospho-alpha-D-ribose 1-diphosphate (R00190, EC 2.4.2.7). Catalysed by adenine phosphoribosyltransferase: IRI77_07435.
  P1,P4-Bis(5'-adenosyl)tetraphosphate <=> ADP. ADP + ATP <=> Orthophosphate + P1,P4-Bis(5'-adenosyl)tetraphosphate (R00126, EC 2.7.7.53). Catalysed by ATP adenylyltransferase: IRI77_17215.
  ATP <=> AMP. ATP + H2O <=> AMP + Diphosphate (R00087, EC 3.6.1.9). Catalysed by nucleoside triphosphate diphosphatase: mazG.
  ATP <=> 3',5'-Cyclic AMP. ATP <=> 3',5'-Cyclic AMP + Diphosphate (R00089, EC 4.6.1.1). Catalysed by adenylate cyclase: IRI77_25585; adenylate cyclase, class 2: IRI77_16230.
  3',5'-Cyclic AMP <=> AMP. 3',5'-Cyclic AMP + H2O <=> AMP (R00191, EC 3.1.4.53). Catalysed by 3',5'-cyclic-AMP phosphodiesterase: IRI77_31940.
  dATP <=> dADP. dATP + Pyruvate <=> dADP + Phosphoenolpyruvate (R01138, EC 2.7.1.40). Catalysed by pyruvate kinase: pyk.
  dADP <=> dAMP. ATP + dAMP <=> ADP + dADP (R01547, EC 2.7.4.3). Catalysed by adenylate kinase: IRI77_00715, IRI77_12715, IRI77_26300, IRI77_32010.
  Deoxyadenosine <=> Deoxyinosine. Deoxyadenosine + H2O <=> Deoxyinosine + Ammonia (R02556, EC 3.5.4.4). Catalysed by adenosine deaminase: IRI77_37515.
  Deoxyadenosine <=> Adenine. Deoxyadenosine + Orthophosphate <=> Adenine + 2-Deoxy-D-ribose 1-phosphate (R02557, EC 2.4.2.1). Catalysed by purine-nucleoside phosphorylase: IRI77_05925.
  Methanethiol <=> Dimethyl sulfide. S-Adenosyl-L-methionine + Methanethiol <=> S-Adenosyl-L-homocysteine + Dimethyl sulfide (R11546, EC 2.1.1.334). Catalysed by methanethiol S-methyltransferase: IRI77_09965.
  L-Methionine <=> Methanethiol. L-Methionine + H2O <=> Methanethiol + Ammonia + 2-Oxobutanoate (R00654, EC 4.4.1.11). Catalysed by methionine-gamma-lyase: IRI77_21765.
  Cob(I)yrinate a,c diamide <=> Adenosyl cobyrinate a,c diamide. Cob(I)yrinate a,c diamide + ATP <=> Adenosyl cobyrinate a,c diamide + Triphosphate (R05220, EC 2.5.1.17). Catalysed by cob(I)alamin adenosyltransferase: IRI77_23655.
  1-(5'-Phosphoribosyl)-5-amino-4-imidazolecarboxamide <=> 5-Amino-4-imidazolecarboxyamide. 1-(5'-Phosphoribosyl)-5-amino-4-imidazolecarboxamide + Diphosphate <=> 5-Amino-4-imidazolecarboxyamide + 5-Phospho-alpha-D-ribose 1-diphosphate (R04378, EC 2.4.2.7). Catalysed by adenine phosphoribosyltransferase: IRI77_07435.
  Hypoxanthine <=> Deoxyinosine. Deoxyinosine + Orthophosphate <=> Hypoxanthine + 2-Deoxy-D-ribose 1-phosphate (R02748, EC 2.4.2.1). Catalysed by purine-nucleoside phosphorylase: IRI77_05925.
  IMP <=> Hypoxanthine. IMP + Diphosphate <=> Hypoxanthine + 5-Phospho-alpha-D-ribose 1-diphosphate (R01132, EC 2.4.2.8). Catalysed by hypoxanthine phosphoribosyltransferase: hpt.
  Dimethylallyl diphosphate <=> tRNA containing 6-isopentenyladenosine. Dimethylallyl diphosphate + tRNA adenine <=> Diphosphate + tRNA containing 6-isopentenyladenosine (R01122, EC 2.5.1.75). Catalysed by tRNA dimethylallyltransferase: miaA (IRI77_26620).
  3-Methyl-2-oxobutanoic acid <=> L-Valine. L-Valine + Pyruvate <=> 3-Methyl-2-oxobutanoic acid + L-Alanine (R01215, EC 2.6.1.66). Catalysed by alanine-synthesizing transaminase: IRI77_32015.
  3-Methyl-2-oxobutanoic acid <=> [Dihydrolipoyllysine-residue (2-methylpropanoyl)transferase] S-(2-methylpropanoyl)dihydrolipoyllysine. 3-Methyl-2-oxobutanoic acid + Enzyme N6-(lipoyl)lysine <=> [Dihydrolipoyllysine-residue (2-methylpropanoyl)transferase] S-(2-methylpropanoyl)dihydrolipoyllysine + CO2 (R01701, EC 1.2.4.4). Catalysed by 2-oxoisovalerate dehydrogenase E1 component: IRI77_01245, IRI77_15140.
  2-Oxobutanoate <=> 2-(alpha-Hydroxypropyl)thiamine diphosphate. 2-Oxobutanoate + Thiamin diphosphate <=> 2-(alpha-Hydroxypropyl)thiamine diphosphate + CO2 (R10996, EC 1.2.4.4). Catalysed by 2-oxoisovalerate dehydrogenase E1 component: IRI77_01245, IRI77_15140.
  2-(alpha-Hydroxypropyl)thiamine diphosphate <=> Enzyme N6-(S-propyldihydrolipoyl)lysine. 2-(alpha-Hydroxypropyl)thiamine diphosphate + Enzyme N6-(lipoyl)lysine <=> Enzyme N6-(S-propyldihydrolipoyl)lysine + Thiamin diphosphate (R10997, EC 1.2.4.4). Catalysed by 2-oxoisovalerate dehydrogenase E1 component: IRI77_01245, IRI77_15140.
  (S)-3-Methyl-2-oxopentanoic acid <=> [Dihydrolipoyllysine-residue (2-methylpropanoyl)transferase] S-(2-methylbutanoyl)dihydrolipoyllysine. (S)-3-Methyl-2-oxopentanoic acid + Enzyme N6-(lipoyl)lysine <=> [Dihydrolipoyllysine-residue (2-methylpropanoyl)transferase] S-(2-methylbutanoyl)dihydrolipoyllysine + CO2 (R04225, EC 1.2.4.4). Catalysed by 2-oxoisovalerate dehydrogenase E1 component: IRI77_01245, IRI77_15140.
  (S)-3-Methyl-2-oxopentanoic acid <=> (S)-2-Methylbutanoyl-CoA. (S)-3-Methyl-2-oxopentanoic acid + CoA + 2 Oxidized ferredoxin <=> (S)-2-Methylbutanoyl-CoA + CO2 + 2 Reduced ferredoxin + H+ (R08567, EC 1.2.7.7). Catalysed by 2-oxoisovalerate ferredoxin oxidoreductase alpha subunit: IRI77_33005; 2-oxoisovalerate ferredoxin oxidoreductase beta subunit: IRI77_33000.
  D-Fructose <=> D-Fructose 6-phosphate. ATP + D-Fructose <=> ADP + D-Fructose 6-phosphate (R00760, EC 2.7.1.4). Catalysed by fructokinase: IRI77_18805.
  D-Fructose 1-phosphate <=> Glycerone phosphate. D-Fructose 1-phosphate <=> Glycerone phosphate + D-Glyceraldehyde (R02568, EC 4.1.2.13). Catalysed by fructose-bisphosphate aldolase, class II: IRI77_32635; fructose-bisphosphate aldolase, class I: IRI77_23105.
  alpha-D-Glucose <=> beta-D-Glucose (R01602, EC 5.1.3.3). Catalysed by aldose 1-epimerase: IRI77_05035, IRI77_34765.
  beta-D-Glucose <=> beta-D-Glucose 6-phosphate. ATP + beta-D-Glucose <=> ADP + beta-D-Glucose 6-phosphate (R01600, EC 2.7.1.2). Catalysed by glucokinase: IRI77_08565, IRI77_10150, IRI77_15740, IRI77_34910.
  CTP <=> CMP. CTP + H2O <=> CMP + Diphosphate (R00515, EC 3.6.1.9, 3.6.1.-). Catalysed by nucleoside triphosphate diphosphatase: mazG; nucleoside triphosphate pyrophosphatase: maf (IRI77_34725).
  Cytidine <=> Uridine. Cytidine + H2O <=> Uridine + Ammonia (R01878, EC 3.5.4.5). Catalysed by cytidine deaminase: IRI77_05930.
  Uracil <=> Pseudouridine 5'-phosphate. Uracil + D-Ribose 5-phosphate <=> Pseudouridine 5'-phosphate + H2O (R01055, EC 4.2.1.70). Catalysed by pseudouridylate synthase: IRI77_05305.
  Cytidine <=> Cytosine. Cytidine + Orthophosphate <=> Cytosine + alpha-D-Ribose 1-phosphate (R02296, EC 2.4.2.2). Catalysed by pyrimidine-nucleoside phosphorylase: IRI77_05915.
  CMP <=> Cytidine. ATP + Cytidine <=> ADP + CMP (R00513, EC 2.7.1.48). Catalysed by uridine kinase: IRI77_08040.
  CMP <=> Cytidine. UTP + Cytidine <=> UDP + CMP (R00516). Catalysed by uridine kinase: IRI77_08040.
  CMP <=> Cytidine. GTP + Cytidine <=> GDP + CMP (R00517, EC 2.7.1.48). Catalysed by uridine kinase: IRI77_08040.
  CMP <=> Cytidine. dATP + Cytidine <=> dADP + CMP (R01548). Catalysed by uridine kinase: IRI77_08040.
  CMP <=> Cytidine. dGTP + Cytidine <=> dGDP + CMP (R02091). Catalysed by uridine kinase: IRI77_08040.
  CMP <=> Cytidine. dCTP + Cytidine <=> dCDP + CMP (R02371). Catalysed by uridine kinase: IRI77_08040.
  CMP <=> Cytidine. dUTP + Cytidine <=> dUDP + CMP (R02372). Catalysed by uridine kinase: IRI77_08040.
  CDP <=> CMP. ATP + CMP <=> ADP + CDP (R00512, EC 2.7.4.25). Catalysed by CMP/dCMP kinase: IRI77_23175.
  dUDP <=> dUMP. ATP + dUMP <=> ADP + dUDP (R02098, EC 2.7.4.9). Catalysed by dTMP kinase: tmk.
  dUMP <=> dCMP. dCMP + H2O <=> dUMP + Ammonia (R01663, EC 3.5.4.12). Catalysed by dCMP deaminase: IRI77_06385.
  L-Serine <=> Dehydroalanine. L-Serine <=> Dehydroalanine + H2O (R00590, EC 4.3.1.17). Catalysed by L-serine dehydratase: IRI77_23155.
  L-Serine <=> 5,10-Methylenetetrahydromethanopterin. L-Serine + 5,6,7,8-Tetrahydromethanopterin <=> 5,10-Methylenetetrahydromethanopterin + Glycine + H2O (R09099, EC 2.1.2.1). Catalysed by glycine hydroxymethyltransferase: IRI77_12350.
  D-Glycerate <=> 2-Hydroxy-3-oxopropanoate. D-Glycerate + NAD+ <=> 2-Hydroxy-3-oxopropanoate + NADH + H+ (R01745, EC 1.1.1.60). Catalysed by 2-hydroxy-3-oxopropionate reductase: garR (IRI77_31560).
  D-Glycerate <=> 2-Hydroxy-3-oxopropanoate. D-Glycerate + NADP+ <=> 2-Hydroxy-3-oxopropanoate + NADPH + H+ (R01747, EC 1.1.1.60). Catalysed by 2-hydroxy-3-oxopropionate reductase: garR.
  Chitobiose <=> N-Acetyl-D-glucosamine. Chitobiose + H2O <=> 2 N-Acetyl-D-glucosamine (R00022, EC 3.2.1.52). Catalysed by beta-N-acetylhexosaminidase: IRI77_03695; hexosaminidase: IRI77_22545, IRI77_22745.
  Uroporphyrinogen I <=> Coproporphyrinogen I. Uroporphyrinogen I <=> Coproporphyrinogen I + 4 CO2 (R04972, EC 4.1.1.37). Catalysed by uroporphyrinogen decarboxylase: IRI77_11985, IRI77_18640, hemE, IRI77_37320.
  Protoporphyrin <=> Magnesium protoporphyrin. ATP + Protoporphyrin + Magnesium cation + H2O <=> ADP + Orthophosphate + Magnesium protoporphyrin + 2 H+ (R03877, EC 6.6.1.1). Catalysed by magnesium chelatase subunit I: IRI77_00980.
  Heme <=> Heme O. Heme + H2O + trans,trans-Farnesyl diphosphate <=> Heme O + Diphosphate (R07411, EC 2.5.1.141). Catalysed by heme o synthase: cyoE (IRI77_19555).
  Heme O <=> Heme A. Heme O + H2O + 2 Acceptor <=> Heme A + 2 Reduced acceptor (R07412, EC 1.17.99.9). Catalysed by heme a synthase: IRI77_21005.
  Hydroxyproline <=> L-1-Pyrroline-3-hydroxy-5-carboxylate. Hydroxyproline + NAD+ <=> L-1-Pyrroline-3-hydroxy-5-carboxylate + NADH + H+ (R03291, EC 1.5.1.2). Catalysed by pyrroline-5-carboxylate reductase: proC, IRI77_35650.
  Hydroxyproline <=> L-1-Pyrroline-3-hydroxy-5-carboxylate. Hydroxyproline + NADP+ <=> L-1-Pyrroline-3-hydroxy-5-carboxylate + NADPH + H+ (R03293, EC 1.5.1.2). Catalysed by pyrroline-5-carboxylate reductase: proC, IRI77_35650.
  alpha-D-Ribose 1-phosphate <=> D-Ribose 5-phosphate (R01057, EC 5.4.2.2, 5.4.2.7). Catalysed by phosphoglucomutase: IRI77_06930; phosphopentomutase: IRI77_17510; phosphomannomutase / phosphoglucomutase: IRI77_30205.
  UMP <=> UTP. UTP + H2O <=> UMP + Diphosphate (R00662, EC 3.6.1.9, 3.6.1.-). Catalysed by nucleoside triphosphate diphosphatase: mazG; nucleoside triphosphate pyrophosphatase: maf.
  UMP <=> Uracil. UMP + Diphosphate <=> Uracil + 5-Phospho-alpha-D-ribose 1-diphosphate (R00966, EC 2.4.2.9). Catalysed by pyrimidine operon attenuation protein / uracil phosphoribosyltransferase: pyrR (IRI77_18110).
  UMP <=> Uridine. UTP + Uridine <=> UDP + UMP (R00967). Catalysed by uridine kinase: IRI77_08040.
  UMP <=> Uridine. GTP + Uridine <=> GDP + UMP (R00968, EC 2.7.1.48). Catalysed by uridine kinase: IRI77_08040.
  UMP <=> Uridine. ITP + Uridine <=> IDP + UMP (R00970). Catalysed by uridine kinase: IRI77_08040.
  UMP <=> Uridine. dGTP + Uridine <=> dGDP + UMP (R01880). Catalysed by uridine kinase: IRI77_08040.
  UMP <=> Uridine. dTTP + Uridine <=> dTDP + UMP (R02097). Catalysed by uridine kinase: IRI77_08040.
  UMP <=> Uridine. dCTP + Uridine <=> dCDP + UMP (R02327). Catalysed by uridine kinase: IRI77_08040.
  UMP <=> Uridine. dUTP + Uridine <=> dUDP + UMP (R02332). Catalysed by uridine kinase: IRI77_08040.
  Riboflavin <=> FMN. FMN + H2O <=> Riboflavin + Orthophosphate (R00548, EC 3.1.3.2). Catalysed by 4-phytase / acid phosphatase: IRI77_10650, IRI77_15290, IRI77_16660, IRI77_16665; acid phosphatase (class B): aphA (IRI77_32455); tartrate-resistant acid phosphatase type 5: IRI77_04905.
  Thiamin diphosphate <=> Thiamin monophosphate. Thiamin diphosphate + H2O <=> Thiamin monophosphate + Orthophosphate (R00615, EC 3.6.1.-). Catalysed by ribosome biogenesis GTPase / thiamine phosphate phosphatase: rsgA.
  Thiamin diphosphate <=> Thiamin triphosphate. Thiamin diphosphate + ADP <=> Thiamin triphosphate + AMP (R11319, EC 2.7.4.3). Catalysed by adenylate kinase: IRI77_00715, IRI77_12715, IRI77_26300, IRI77_32010.
  1-Phosphatidyl-D-myo-inositol <=> Inositol 1-phosphate. 1-Phosphatidyl-D-myo-inositol + H2O <=> Inositol 1-phosphate + 1,2-Diacyl-sn-glycerol (R03332, EC 3.1.4.3). Catalysed by phospholipase C: IRI77_03420.
  Inositol 1-phosphate <=> myo-Inositol. Inositol 1-phosphate + H2O <=> myo-Inositol + Orthophosphate (R01185, EC 3.1.3.25). Catalysed by myo-inositol-1(or 4)-monophosphatase: IRI77_05910.
  myo-Inositol <=> 2,4,6/3,5-Pentahydroxycyclohexanone. myo-Inositol + NAD+ <=> 2,4,6/3,5-Pentahydroxycyclohexanone + NADH + H+ (R01183, EC 1.1.1.18). Catalysed by myo-inositol 2-dehydrogenase / D-chiro-inositol 1-dehydrogenase: iolG (IRI77_09320), IRI77_10035, IRI77_16925.
  2,4,6/3,5-Pentahydroxycyclohexanone <=> 3D-3,5/4-Trihydroxycyclohexane-1,2-dione. 2,4,6/3,5-Pentahydroxycyclohexanone <=> 3D-3,5/4-Trihydroxycyclohexane-1,2-dione + H2O (R02782, EC 4.2.1.44). Catalysed by inosose dehydratase: IRI77_09315.
  3D-3,5/4-Trihydroxycyclohexane-1,2-dione <=> 5-Deoxy-D-glucuronate. 3D-3,5/4-Trihydroxycyclohexane-1,2-dione + H2O <=> 5-Deoxy-D-glucuronate (R08603, EC 3.7.1.22). Catalysed by 3D-(3,5/4)-trihydroxycyclohexane-1,2-dione acylhydrolase (decyclizing): iolD (IRI77_09305).
  5-Deoxy-D-glucuronate <=> 2-Deoxy-5-keto-D-gluconic acid (R08503, EC 5.3.1.30). Catalysed by 5-deoxy-glucuronate isomerase: iolB (IRI77_09290).
  D-Tagaturonate <=> D-Fructuronate (R11624, EC 5.1.2.7). Catalysed by tagaturonate epimerase: IRI77_37290.
  Menaquinone <=> Menaquinol. Menaquinone + H+ + NADH <=> Menaquinol + NAD+ (R02964, EC 1.6.5.2). Catalysed by NAD(P)H dehydrogenase (quinone): wrbA (IRI77_03130); NAD(P)H dehydrogenase (quinone): IRI77_10325.
  2-Polyprenyl-6-methoxy-1,4-benzoquinone <=> 2-Polyprenyl-3-methyl-6-methoxy-1,4-benzoquinone. 2-Polyprenyl-6-methoxy-1,4-benzoquinone + S-Adenosyl-L-methionine <=> 2-Polyprenyl-3-methyl-6-methoxy-1,4-benzoquinone + S-Adenosyl-L-homocysteine (R08774). Catalysed by demethylmenaquinone methyltransferase / 2-methoxy-6-polyprenyl-1,4-benzoquinol methylase: ubiE.
  Links Ubiquinol and Ubiquinone. 2 Ubiquinol + Oxygen + 4 H+ <=> 2 Ubiquinone + 2 H2O + 4 H+ (R11325, EC 7.1.1.7). Catalysed by cytochrome bd ubiquinol oxidase subunit I: IRI77_05550, IRI77_24445; cytochrome bd ubiquinol oxidase subunit II: cydB (IRI77_05545), cydB (IRI77_24440).
  meso-2,6-Diaminoheptanedioate <=> UDP-N-acetylmuramoyl-L-alanyl-gamma-D-glutamyl-meso-2,6-diaminopimelate. ATP + UDP-N-acetylmuramoyl-L-alanyl-D-glutamate + meso-2,6-Diaminoheptanedioate <=> ADP + Orthophosphate + UDP-N-acetylmuramoyl-L-alanyl-gamma-D-glutamyl-meso-2,6-diaminopimelate (R02788, EC 6.3.2.13). Catalysed by UDP-N-acetylmuramoyl-L-alanyl-D-glutamate--2,6-diaminopimelate ligase: IRI77_17250.
  UDP-N-acetylmuramoyl-L-alanyl-gamma-D-glutamyl-meso-2,6-diaminopimelate <=> UDP-N-acetylmuramoyl-L-alanyl-D-glutamyl-6-carboxy-L-lysyl-D-alanyl-D-alanine. ATP + UDP-N-acetylmuramoyl-L-alanyl-gamma-D-glutamyl-meso-2,6-diaminopimelate + D-Alanyl-D-alanine <=> ADP + Orthophosphate + UDP-N-acetylmuramoyl-L-alanyl-D-glutamyl-6-carboxy-L-lysyl-D-alanyl-D-alanine (R04617, EC 6.3.2.10). Catalysed by UDP-N-acetylmuramoyl-tripeptide--D-alanyl-D-alanine ligase: murF (IRI77_17255).
